Glycine, serine and threonine metabolism in Saccharomyces cerevisiae S288C
Subsystem of Results_151006_Aerobic_0.25_iMM904_NADcorrected_1127_FTHFLm_g (tlawrence3/Tasmanian-Devil), a genome-scale metabolic model of Saccharomyces cerevisiae S288C. It holds 3 reactions and 5 genes.
The model file names no subsystems; reactions are grouped by the subsystem or pathway that their identifiers have in BiGG, VMH, KEGG or MetaCyc, so a group may be only a fragment of its pathway.

- L_Serine + 5 6 7 8 Tetrahydrofolate ⇌ Glycine + H2O + 5 10 Methylenetetrahydrofolate in the mitochondrion. Glycine hydroxymethyltransferase  reversible  mitochondrial (EC 2.1.2.1), encoded by SHM1 [YBR263W].
- Glycine + H + Lipoamide ⇌ S_aminomethyldihydrolipoamide + CO2 in the mitochondrion. Glycine cleavage complex  lipoamide   mitochondrial (EC 1.4.4.2), encoded by GCV1 [YDR019C] and GCV2 [YMR189W] and GCV3 [YAL044C] and LPD1 [YFL018C].
- S_aminomethyldihydrolipoamide + 5 6 7 8 Tetrahydrofolate → Dihydrolipoamide + 5 10 Methylenetetrahydrofolate + Ammonium in the mitochondrion. Glycine cleavage system  lipoamide  irreversible  mitochondrial (EC 2.1.2.10), encoded by GCV1 [YDR019C] and GCV2 [YMR189W] and GCV3 [YAL044C] and LPD1 [YFL018C].